KBase model GCF_000184435.1: Phenylalanine metabolism
Organism: Mycolicibacterium gilvum Spyr1
11 reactions and 10 genes.
The model file names no subsystems; reactions are grouped by the subsystem or pathway that their identifiers have in BiGG, VMH, KEGG or MetaCyc, so a group may be only a fragment of its pathway.

reaction | equation | compartment | EC | gene rule | PMID
(2E)-3-(cis-5,6-dihydroxycyclohexa-1,3-dien-1-yl)prop-2-enoate:NAD+ oxidoreductase | NAD + cis-3-(3-Carboxyethenyl)-3,5-cyclohexadiene-1,2-diol ⇌ NADH + H+ + 2,3-dihydroxicinnamic acid | cytosol | 1.3.1.87 | MSPYR1_RS01005 | -
2-phenylacetamide amidohydrolase | H2O + H+ + 2-Phenylacetamide ⇌ NH3 + PACT | cytosol | 3.5.1.4 | MSPYR1_RS03355 | -
acetaldehyde:NAD+ oxidoreductase (CoA-acetylating) | NAD + CoA + Acetaldehyde ⇌ NADH + Acetyl-CoA + H+ | cytosol | 1.2.1.10 | MSPYR1_RS24260 | -
3-(2-hydroxyphenyl)propanoate,NADH2:oxygen oxidoreductase(3-hydroxylating) | NADH + O2 + H+ + Melilotate → H2O + NAD + 2,3-Dihydroxyphenylpropanoate | cytosol | 1.14.13.4 | MSPYR1_RS08990 | -
3-(cis-5,6-dihydroxycyclohexa-1,3-dien-1-yl)propanoate:NAD+ oxidoreductase | NAD + cis-3-(3-carboxyethyl)-3,5-cyclohexadiene-1,2-diol ⇌ NADH + H+ + 2,3-Dihydroxyphenylpropanoate | cytosol | 1.3.1.87 | MSPYR1_RS01005 | -
(S)-3-hydroxyacyl-CoA:NAD+ oxidoreductase | NAD + 4 H+ + (3S)-3-Hydroxyadipyl-CoA ⇌ NADH + 3-Oxoadipyl-CoA | cytosol | 1.1.1.157, 1.1.1.35 | MSPYR1_RS03300 and MSPYR1_RS05240 | -
4-hydroxy-2-oxopentanoate pyruvate-lyase (acetaldehyde-forming) | Pyruvate + Acetaldehyde ⇌ 4-Hydroxy-2-oxovalerate | cytosol | 4.1.3.39 | MSPYR1_RS04405 | -
(2E)-3-(3-hydroxyphenyl)prop-2-enoate,NADH:oxygen oxidoreductase (2-hydroxylating) | NADH + O2 + H+ + 3-Coumaric acid → H2O + NAD + 2,3-dihydroxicinnamic acid | cytosol | 1.14.13.127 | MSPYR1_RS08990 | -
2-oxopent-4-enoate hydratase | H2O + Oxopent-4-enoate → 4-Hydroxy-2-oxovalerate | cytosol | 4.2.1.80 | MSPYR1_RS04395 | -
3-(3-hydroxyphenyl)propanoate,NADH:oxygen oxidoreductase (2-hydroxylating) | NADH + O2 + H+ + Dihydro-3-coumaric acid → H2O + NAD + 2,3-Dihydroxyphenylpropanoate | cytosol | 1.14.13.127 | MSPYR1_RS08990 | -
L-Phenylalanine:2-oxoglutarate aminotransferase | 2-Oxoglutarate + L-Phenylalanine ⇌ L-Glutamate + Phenylpyruvate | cytosol | 2.6.1.1, 2.6.1.5, 2.6.1.57 | MSPYR1_RS24515 and MSPYR1_RS14540 | -

Genes: MSPYR1_RS01005, MSPYR1_RS03355, MSPYR1_RS24260, MSPYR1_RS08990, MSPYR1_RS03300, MSPYR1_RS05240, MSPYR1_RS04405, MSPYR1_RS04395, MSPYR1_RS24515, MSPYR1_RS14540